Methionine Metabolism in an organism or community that the file does not name
Subsystem of ic_1306 (pascalaldo/bigg_models_data), a genome-scale metabolic model of an organism or community that the file does not name. It holds 14 reactions and 13 genes.

1. S-adenosylhomocysteine nucleosidase, EC 3.2.2.9
   H2O + S-Adenosyl-L-homocysteine → S-Ribosyl-L-homocysteine + Adenine  (cytosol)
   Genes: c0195

2. S-ribosylhomocysteine cleavage enzyme, EC 4.4.1.21
   S-Ribosyl-L-homocysteine → 4,5-dihydroxy-2,3-pentanedione + L-Homocysteine  (cytosol)
   Genes: c3244

3. 4,5-dihydroxy-2,3-pentanedione cyclization (spontaneous)
   4,5-dihydroxy-2,3-pentanedione → (2R,4S)-2-methyl-2,4-dihydroxydihydrofuran-3-one  (cytosol)
   Genes: none (spontaneous)

4. (2R,4S)-2-methyl-2,3,3,4-tetrahydroxytetrahydrofuran synthesis (spontaneous)
   (2R,4S)-2-methyl-2,4-dihydroxydihydrofuran-3-one + H2O → (2R,4S)-2-methyl-2,3,3,4-tetrahydroxytetrahydrofuran  (cytosol)
   Genes: none (spontaneous)

5. 4 5 dihydroxy 2 3 pentanedione cyclization spontaneous
   4,5-dihydroxy-2,3-pentanedione → H2O + 4-hydroxy-5-methyl-3-2H-furanone  (cytosol)
   Genes: none (spontaneous)

6. methionine synthase, EC 2.1.1.13
   5-Methyltetrahydrofolate + L-Homocysteine → 5,6,7,8-Tetrahydrofolate + H+ + L-Methionine  (cytosol)
   Genes: c4976 or c4751

7. methionine adenosyltransferase, EC 2.5.1.6
   ATP + H2O + L-Methionine → Phosphate + S-Adenosyl-L-methionine + Diphosphate  (cytosol)
   Genes: c3528

8. methionine oxidation (spontaneous)
   Hydrogen peroxide + L-Methionine → L-Methionine Sulfoxide + H2O  (cytosol)
   Genes: none (spontaneous)

9. L-methionine-S-oxide reductase, EC 1.8.4.13, 1.8.4.14
   L-Methionine Sulfoxide + Reduced thioredoxin → L-Methionine + Oxidized thioredoxin + H2O  (cytosol)
   Genes: (c5317 and c3107) or (c5317 and c4701)

10. methionine oxidation 2 (spontaneous)
   Hydrogen peroxide + L-Methionine → L-methionine-R-sulfoxide + H2O  (cytosol)
   Genes: none (spontaneous)

11. L-methionine-R-sulfoxide reductase, EC 1.8.4.14
   L-methionine-R-sulfoxide + Reduced thioredoxin → Oxidized thioredoxin + H2O + L-Methionine  (cytosol)
   Genes: (c2183 and c3107) or (c2183 and c4701)

12. homoserine O-succinyltransferase, EC 2.3.1.46
   L-Homoserine + Succinyl-CoA → O-Succinyl-L-homoserine + Coenzyme A  (cytosol)
   Genes: c4970

13. O-succinylhomoserine lyase (L-cysteine), EC 2.5.1.48
   O-Succinyl-L-homoserine + L-Cysteine → H+ + L-Cystathionine + Succinate  (cytosol)
   Genes: c4892

14. cystathionine b-lyase, EC 4.4.1.8
   H2O + L-Cystathionine → L-Homocysteine + Pyruvate + Ammonium  (cytosol)
   Genes: c2014 or c3742

Genes: c0195, c2014, c3742, c4970, c3528, c4976, c4751, c5317, c3107, c4701, c2183, c3244, c4892